Di-Inositol-Phosphate biosynthesis in an organism or community that the file does not name
Subsystem of TBhypo3463Balanced (celawson87/reverseEcology), a genome-scale metabolic model of an organism or community that the file does not name. It holds 4 reactions and 2 genes.

reaction | equation | compartment | EC | gene rule | PMID
1D-myo-Inositol 3-phosphate phosphahydrolase | H2O + Inositol 3-phosphate => H+ + Phosphate + L-Inositol | cytoplasm | 3.1.3.25 | kb|g.234903.CDS.214 | -
myo-Inositol 4-phosphate phosphahydrolase | H2O + Inositol 4-phosphate => H+ + Phosphate + L-Inositol | cytoplasm | 3.1.3.25 | kb|g.234903.CDS.214 | -
myo-Inositol 1-phosphate phosphahydrolase | H2O + Inositol 1-phosphate => H+ + Phosphate + L-Inositol | cytoplasm | 3.1.3.25 | kb|g.234903.CDS.214 | -
1L-myo-Inositol-1-phosphate lyase (isomerizing) | Inositol 1-phosphate <=> D-glucose-6-phosphate | cytoplasm | 5.5.1.4 | kb|g.234903.CDS.990 | -